Pathway: Teichoic acid biosynthesis - Escherichia coli clone D i2
KEGG pathway eld00552
Organism: Escherichia coli clone D i2 (Prokaryotes > Bacteria > Enterobacteria > Escherichia)
Derived from the reference map by orthology, which does not show that the pathway is active here.
Class: Metabolism > Glycan biosynthesis and metabolism

Teichoic acids (TAs) are a class of cell surface glycopolymers found in the cell wall of Gram-positive bacteria. They are anionic polymers consisting of glycerol phosphate (GroP) or ribitol phosphate (RboP) repeat units linked by phosphodiester bonds. There are two types of teichoic acids: wall teichoic acid (WTA), which is attached to peptidoglycan by a disaccharide linkage unit, and lipoteichoic acid (LTA), which is attached to the plasma membrane by the Glc-DAG anchor. The repat units of both WTA and LTA may further be modified by glycosyl residues and/or D-alanine esters, generating structural variations.

Reactions:
di-trans,poly-cis-Undecaprenyl diphosphate => di-trans,poly-cis-Undecaprenyl phosphate. di-trans,poly-cis-Undecaprenyl diphosphate + H2O <=> di-trans,poly-cis-Undecaprenyl phosphate + Orthophosphate (R05627, EC 3.6.1.27). Catalysed by undecaprenyl-diphosphatase: uppP (i02_3502); undecaprenyl-diphosphatase: ybjG (i02_0890).
UDP-N-acetyl-D-glucosamine + di-trans,poly-cis-Undecaprenyl phosphate => N-Acetyl-alpha-D-glucosaminyl-diphospho-ditrans,octacis-undecaprenol. UDP-N-acetyl-D-glucosamine + di-trans,poly-cis-Undecaprenyl phosphate <=> N-Acetyl-alpha-D-glucosaminyl-diphospho-ditrans,octacis-undecaprenol + UMP (R12859, EC 2.7.8.33). Catalysed by UDP-GlcNAc:undecaprenyl-phosphate/decaprenyl-phosphate GlcNAc-1-phosphate transferase: rfe (i02_4297).
